One subsystem of Phenylobacterium-zucineum (paromita98/RECONSTRUCTION-OF-GENOME-SCALE-METABOLIC-MODEL), a genome-scale metabolic model of Phenylobacterium zucineum: 62 reactions and 18 genes.

reaction | equation | compartment | EC | gene rule | PMID
Dodecanoyl-[acyl-carrier protein]:malonyl-CoA C-acyltransferase(decarboxylating, oxoacyl- and enoyl-reducing) | H+ + NADH + (2E)-Dodecenoyl-[acp] => NAD + Dodecanoyl-ACP | cytosol | 2.3.1.86 | NC_011144_1_1326487_1327887 or NC_011144_1_1526138_1527742 or NC_011144_1_2136896_2138434 or NC_011144_1_2306868_2308439 or NC_011144_1_23624_22857 or NC_011144_1_2389174_2390700 or NC_011144_1_2878991_2877495 or NC_011144_1_2881995_2880433 or NC_011144_1_3138353_3136779 or NC_011144_1_3489479_3490900 or NC_011144_1_3738703_3737072 or NC_011144_1_726438_727973 | -
dodecanoyl-[acyl-carrier-protein]:malonyl-[acyl-carrier-protein] C-acyltransferase (decarboxylating) | H+ + Dodecanoyl-ACP + Malonyl-acyl-carrierprotein- => CO2 + 3-oxotetradecanoyl-acp + ACP | cytosol | 2.3.1.179, 2.3.1.41 | NC_011144_1_1326487_1327887 or NC_011144_1_1526138_1527742 or NC_011144_1_1760695_1761966 or NC_011144_1_1866326_1865367 or NC_011144_1_2136896_2138434 or NC_011144_1_2306868_2308439 or NC_011144_1_2389174_2390700 or NC_011144_1_25168_23960 or NC_011144_1_2878991_2877495 or NC_011144_1_2881995_2880433 or NC_011144_1_3138353_3136779 or NC_011144_1_3489479_3490900 or NC_011144_1_3738703_3737072 or NC_011144_1_726438_727973 | -
(3R)-3-Hydroxytetradecanoyl-[acyl-carrier-protein]:NADP+ oxidoreductase | NADP + HMA <=> H+ + NADPH + 3-oxotetradecanoyl-acp | cytosol | 2.3.1.86 | NC_011144_1_1326487_1327887 or NC_011144_1_1526138_1527742 or NC_011144_1_1759508_1760245 or NC_011144_1_2136896_2138434 or NC_011144_1_2306868_2308439 or NC_011144_1_2389174_2390700 or NC_011144_1_2878991_2877495 or NC_011144_1_2881995_2880433 or NC_011144_1_3138353_3136779 or NC_011144_1_3489479_3490900 or NC_011144_1_3738703_3737072 or NC_011144_1_726438_727973 | -
(3R)-3-Hydroxybutanoyl-[acyl-carrier-protein] hydro-lyase | (R)-3-Hydroxybutanoyl-[acyl-carrier protein] => H2O + But-2-enoyl-[acyl-carrier protein] | cytosol | 4.2.1.59, 4.2.1.58, 4.2.1.60, 4.2.1.61 | NC_011144_1_25713_25213 | -
Butyryl-[acyl-carrier protein]:malonyl-CoA C-acyltransferase(decarboxylating, oxoacyl- and enoyl-reducing) | H+ + NADH + But-2-enoyl-[acyl-carrier protein] => NAD + Butyryl-ACP | cytosol | 2.3.1.86 | NC_011144_1_1326487_1327887 or NC_011144_1_1526138_1527742 or NC_011144_1_2136896_2138434 or NC_011144_1_2306868_2308439 or NC_011144_1_23624_22857 or NC_011144_1_2389174_2390700 or NC_011144_1_2878991_2877495 or NC_011144_1_2881995_2880433 or NC_011144_1_3138353_3136779 or NC_011144_1_3489479_3490900 or NC_011144_1_3738703_3737072 or NC_011144_1_726438_727973 | -
butyryl-[acyl-carrier protein]:malonyl-[acyl-carrier-protein] C-acyltransferase (decarboxylating) | H+ + Butyryl-ACP + Malonyl-acyl-carrierprotein- => CO2 + 3-Oxohexanoyl-[acp] + ACP | cytosol | 2.3.1.179, 2.3.1.41 | NC_011144_1_1326487_1327887 or NC_011144_1_1526138_1527742 or NC_011144_1_1760695_1761966 or NC_011144_1_1866326_1865367 or NC_011144_1_2136896_2138434 or NC_011144_1_2306868_2308439 or NC_011144_1_2389174_2390700 or NC_011144_1_25168_23960 or NC_011144_1_2878991_2877495 or NC_011144_1_2881995_2880433 or NC_011144_1_3138353_3136779 or NC_011144_1_3489479_3490900 or NC_011144_1_3738703_3737072 or NC_011144_1_726438_727973 | -
(3R)-3-Hydroxyhexanoyl-[acyl-carrier-protein]:NADP+ oxidoreductase | NADP + D-3-Hydroxyhexanoyl-[acp] <=> H+ + NADPH + 3-Oxohexanoyl-[acp] | cytosol | 2.3.1.86 | NC_011144_1_1326487_1327887 or NC_011144_1_1526138_1527742 or NC_011144_1_1759508_1760245 or NC_011144_1_2136896_2138434 or NC_011144_1_2306868_2308439 or NC_011144_1_2389174_2390700 or NC_011144_1_2878991_2877495 or NC_011144_1_2881995_2880433 or NC_011144_1_3138353_3136779 or NC_011144_1_3489479_3490900 or NC_011144_1_3738703_3737072 or NC_011144_1_726438_727973 | -
3-hydroxyacyl-[acyl-carrier-protein] dehydratase (n-C4:0) | (R)-3-Hydroxyacyl-[acyl-carrier protein] <=> H2O + But-2-enoyl-[acyl-carrier protein] | cytosol | 4.2.1.59, 4.2.1.58, 4.2.1.60, 4.2.1.61 | NC_011144_1_25713_25213 | -
(3R)-3-Hydroxybutanoyl-[acyl-carrier-protein] hydro-lyase | D-3-Hydroxyhexanoyl-[acp] <=> H2O + (2E)-Hexenoyl-[acp] | cytosol | 2.3.1.86 | NC_011144_1_1326487_1327887 or NC_011144_1_1526138_1527742 or NC_011144_1_2136896_2138434 or NC_011144_1_2306868_2308439 or NC_011144_1_2389174_2390700 or NC_011144_1_25713_25213 or NC_011144_1_2878991_2877495 or NC_011144_1_2881995_2880433 or NC_011144_1_3138353_3136779 or NC_011144_1_3489479_3490900 or NC_011144_1_3738703_3737072 or NC_011144_1_726438_727973 | -
Hexanoyl-[acyl-carrier protein]:malonyl-CoA C-acyltransferase(decarboxylating, oxoacyl- and enoyl-reducing) | H+ + NADH + (2E)-Hexenoyl-[acp] => NAD + Hexanoyl-ACP | cytosol | 2.3.1.86 | NC_011144_1_1326487_1327887 or NC_011144_1_1526138_1527742 or NC_011144_1_2136896_2138434 or NC_011144_1_2306868_2308439 or NC_011144_1_23624_22857 or NC_011144_1_2389174_2390700 or NC_011144_1_2878991_2877495 or NC_011144_1_2881995_2880433 or NC_011144_1_3138353_3136779 or NC_011144_1_3489479_3490900 or NC_011144_1_3738703_3737072 or NC_011144_1_726438_727973 | -
hexanoyl-[acyl-carrier protein]:malonyl-[acyl-carrier-protein] C-acyltransferase (decarboxylating) | H+ + Hexanoyl-ACP + Malonyl-acyl-carrierprotein- => CO2 + 3-oxooctanoyl-acp + ACP | cytosol | 2.3.1.179, 2.3.1.41 | NC_011144_1_1326487_1327887 or NC_011144_1_1526138_1527742 or NC_011144_1_1760695_1761966 or NC_011144_1_1866326_1865367 or NC_011144_1_2136896_2138434 or NC_011144_1_2306868_2308439 or NC_011144_1_2389174_2390700 or NC_011144_1_25168_23960 or NC_011144_1_2878991_2877495 or NC_011144_1_2881995_2880433 or NC_011144_1_3138353_3136779 or NC_011144_1_3489479_3490900 or NC_011144_1_3738703_3737072 or NC_011144_1_726438_727973 | -
(3R)-3-Hydroxyoctanoyl-[acyl-carrier-protein]:NADP+ oxidoreductase | NADP + (R)-3-Hydroxyoctanoyl-[acyl-carrier protein] <=> H+ + NADPH + 3-oxooctanoyl-acp | cytosol | 2.3.1.86 | NC_011144_1_1326487_1327887 or NC_011144_1_1526138_1527742 or NC_011144_1_1759508_1760245 or NC_011144_1_2136896_2138434 or NC_011144_1_2306868_2308439 or NC_011144_1_2389174_2390700 or NC_011144_1_2878991_2877495 or NC_011144_1_2881995_2880433 or NC_011144_1_3138353_3136779 or NC_011144_1_3489479_3490900 or NC_011144_1_3738703_3737072 or NC_011144_1_726438_727973 | -
(3R)-3-Hydroxypalmitoyl-[acyl-carrier-protein] hydro-lyase | R-3-hydroxypalmitoyl-acyl-carrierprotein- <=> H2O + (2E)-Hexadecenoyl-[acp] | cytosol | 2.3.1.86 | NC_011144_1_1326487_1327887 or NC_011144_1_1526138_1527742 or NC_011144_1_2136896_2138434 or NC_011144_1_2306868_2308439 or NC_011144_1_2389174_2390700 or NC_011144_1_25713_25213 or NC_011144_1_2878991_2877495 or NC_011144_1_2881995_2880433 or NC_011144_1_3138353_3136779 or NC_011144_1_3489479_3490900 or NC_011144_1_3738703_3737072 or NC_011144_1_726438_727973 | -
Hexadecanoyl-[acyl-carrier protein]:malonyl-CoA C-acyltransferase(decarboxylating, oxoacyl- and enoyl-reducing) | H+ + NADH + (2E)-Hexadecenoyl-[acp] => NAD + hexadecanoyl-acp | cytosol | 2.3.1.86 | NC_011144_1_1326487_1327887 or NC_011144_1_1526138_1527742 or NC_011144_1_2136896_2138434 or NC_011144_1_2306868_2308439 or NC_011144_1_23624_22857 or NC_011144_1_2389174_2390700 or NC_011144_1_2878991_2877495 or NC_011144_1_2881995_2880433 or NC_011144_1_3138353_3136779 or NC_011144_1_3489479_3490900 or NC_011144_1_3738703_3737072 or NC_011144_1_726438_727973 | -
trans hexadecenoyl-[acp] reductase | H+ + NADH + (2E)-Hexadecenoyl-[acp] => NAD + Palmitoyl-ACP | cytosol | 1.3.1.9 | NC_011144_1_23624_22857 | -
3-oxoacyl-[acyl-carrier-protein] synthase (n-C18:0) | H+ + Malonyl-acyl-carrierprotein- + Palmitoyl-ACP => CO2 + ACP + 3-Oxooctadecanoyl-[acyl-carrier protein] | cytosol | 2.3.1.179, 2.3.1.41 | NC_011144_1_1760695_1761966 or NC_011144_1_25168_23960 | -
3-oxoacyl-[acyl-carrier-protein] reductase (n-C18:0) | H+ + NADPH + 3-Oxooctadecanoyl-[acyl-carrier protein] <=> NADP + R-3-Hydroxyoctadecanoyl-acyl-carrierprotein- | cytosol | 1.1.1.100 | NC_011144_1_1759508_1760245 | -
3-hydroxyacyl-[acyl-carrier-protein] dehydratase (n-C18:0) | R-3-Hydroxyoctadecanoyl-acyl-carrierprotein- => H2O + trans-octadec-2-enoyl-[acyl-carrier protein] | cytosol | 4.2.1.59, 4.2.1.58, 4.2.1.60, 4.2.1.61 | NC_011144_1_25713_25213 | -
(3R)-3-Hydroxybutanoyl-[acyl-carrier-protein] hydro-lyase | (R)-3-Hydroxyoctanoyl-[acyl-carrier protein] => H2O + (2E)-Octenoyl-[acp] | cytosol | 2.3.1.86 | NC_011144_1_1326487_1327887 or NC_011144_1_1526138_1527742 or NC_011144_1_2136896_2138434 or NC_011144_1_2306868_2308439 or NC_011144_1_2389174_2390700 or NC_011144_1_25713_25213 or NC_011144_1_2878991_2877495 or NC_011144_1_2881995_2880433 or NC_011144_1_3138353_3136779 or NC_011144_1_3489479_3490900 or NC_011144_1_3738703_3737072 or NC_011144_1_726438_727973 | -
Octanoyl-[acyl-carrier protein]:malonyl-CoA C-acyltransferase(decarboxylating, oxoacyl- and enoyl-reducing) | H+ + NADH + (2E)-Octenoyl-[acp] => NAD + Octanoyl-ACP | cytosol | 2.3.1.86 | NC_011144_1_1326487_1327887 or NC_011144_1_1526138_1527742 or NC_011144_1_2136896_2138434 or NC_011144_1_2306868_2308439 or NC_011144_1_23624_22857 or NC_011144_1_2389174_2390700 or NC_011144_1_2878991_2877495 or NC_011144_1_2881995_2880433 or NC_011144_1_3138353_3136779 or NC_011144_1_3489479_3490900 or NC_011144_1_3738703_3737072 or NC_011144_1_726438_727973 | -
Octanoyl-[acyl-carrier protein]:malonyl-[acyl-carrier-protein] C-acyltransferase (decarboxylating) | H+ + Octanoyl-ACP + Malonyl-acyl-carrierprotein- => CO2 + 3-oxodecanoyl-acp + ACP | cytosol | 2.3.1.179, 2.3.1.41 | NC_011144_1_1326487_1327887 or NC_011144_1_1526138_1527742 or NC_011144_1_1760695_1761966 or NC_011144_1_1866326_1865367 or NC_011144_1_2136896_2138434 or NC_011144_1_2306868_2308439 or NC_011144_1_2389174_2390700 or NC_011144_1_25168_23960 or NC_011144_1_2878991_2877495 or NC_011144_1_2881995_2880433 or NC_011144_1_3138353_3136779 or NC_011144_1_3489479_3490900 or NC_011144_1_3738703_3737072 or NC_011144_1_726438_727973 | -
(3R)-3-Hydroxydecanoyl-[acyl-carrier-protein]:NADP+ oxidoreductase | H+ + NADPH + 3-oxodecanoyl-acp => NADP + (R)-3-Hydroxydecanoyl-[acyl-carrier protein] | cytosol | 2.3.1.86 | NC_011144_1_1326487_1327887 or NC_011144_1_1526138_1527742 or NC_011144_1_1759508_1760245 or NC_011144_1_2136896_2138434 or NC_011144_1_2306868_2308439 or NC_011144_1_2389174_2390700 or NC_011144_1_2878991_2877495 or NC_011144_1_2881995_2880433 or NC_011144_1_3138353_3136779 or NC_011144_1_3489479_3490900 or NC_011144_1_3738703_3737072 or NC_011144_1_726438_727973 | -
(3R)-3-Hydroxybutanoyl-[acyl-carrier-protein] hydro-lyase | (R)-3-Hydroxydecanoyl-[acyl-carrier protein] <=> H2O + (2E)-Decenoyl-[acp] | cytosol | 2.3.1.86 | NC_011144_1_1326487_1327887 or NC_011144_1_1526138_1527742 or NC_011144_1_2136896_2138434 or NC_011144_1_2306868_2308439 or NC_011144_1_2389174_2390700 or NC_011144_1_25713_25213 or NC_011144_1_2878991_2877495 or NC_011144_1_2881995_2880433 or NC_011144_1_3138353_3136779 or NC_011144_1_3489479_3490900 or NC_011144_1_3738703_3737072 or NC_011144_1_726438_727973 | -
Decanoyl-[acyl-carrier protein]:malonyl-CoA C-acyltransferase(decarboxylating, oxoacyl- and enoyl-reducing) | H+ + NADH + (2E)-Decenoyl-[acp] => NAD + Decanoyl-ACP | cytosol | 2.3.1.86 | NC_011144_1_1326487_1327887 or NC_011144_1_1526138_1527742 or NC_011144_1_2136896_2138434 or NC_011144_1_2306868_2308439 or NC_011144_1_23624_22857 or NC_011144_1_2389174_2390700 or NC_011144_1_2878991_2877495 or NC_011144_1_2881995_2880433 or NC_011144_1_3138353_3136779 or NC_011144_1_3489479_3490900 or NC_011144_1_3738703_3737072 or NC_011144_1_726438_727973 | -
Decanoyl-[acyl-carrier protein]:malonyl-[acyl-carrier-protein] C-acyltransferase (decarboxylating) | H+ + Decanoyl-ACP + Malonyl-acyl-carrierprotein- => CO2 + 3-oxododecanoyl-acp + ACP | cytosol | 2.3.1.179, 2.3.1.41 | NC_011144_1_1326487_1327887 or NC_011144_1_1526138_1527742 or NC_011144_1_1760695_1761966 or NC_011144_1_1866326_1865367 or NC_011144_1_2136896_2138434 or NC_011144_1_2306868_2308439 or NC_011144_1_2389174_2390700 or NC_011144_1_25168_23960 or NC_011144_1_2878991_2877495 or NC_011144_1_2881995_2880433 or NC_011144_1_3138353_3136779 or NC_011144_1_3489479_3490900 or NC_011144_1_3738703_3737072 or NC_011144_1_726438_727973 | -
(3R)-3-Hydroxydodecanoyl-[acyl-carrier-protein]:NADP+ oxidoreductase | NADP + D-3-Hydroxydodecanoyl-[acp] <=> H+ + NADPH + 3-oxododecanoyl-acp | cytosol | 2.3.1.86 | NC_011144_1_1326487_1327887 or NC_011144_1_1526138_1527742 or NC_011144_1_1759508_1760245 or NC_011144_1_2136896_2138434 or NC_011144_1_2306868_2308439 or NC_011144_1_2389174_2390700 or NC_011144_1_2878991_2877495 or NC_011144_1_2881995_2880433 or NC_011144_1_3138353_3136779 or NC_011144_1_3489479_3490900 or NC_011144_1_3738703_3737072 or NC_011144_1_726438_727973 | -
(3R)-3-Hydroxypalmitoyl-[acyl-carrier-protein] hydro-lyase | HMA <=> H2O + (2E)-Tetradecenoyl-[acp] | cytosol | 2.3.1.86 | NC_011144_1_1326487_1327887 or NC_011144_1_1526138_1527742 or NC_011144_1_2136896_2138434 or NC_011144_1_2306868_2308439 or NC_011144_1_2389174_2390700 or NC_011144_1_25713_25213 or NC_011144_1_2878991_2877495 or NC_011144_1_2881995_2880433 or NC_011144_1_3138353_3136779 or NC_011144_1_3489479_3490900 or NC_011144_1_3738703_3737072 or NC_011144_1_726438_727973 | -
Tetradecanoyl-[acyl-carrier protein]:malonyl-CoA C-acyltransferase(decarboxylating, oxoacyl- and enoyl-reducing) | H+ + NADH + (2E)-Tetradecenoyl-[acp] => NAD + Myristoyl-ACP | cytosol | 2.3.1.86 | NC_011144_1_1326487_1327887 or NC_011144_1_1526138_1527742 or NC_011144_1_2136896_2138434 or NC_011144_1_2306868_2308439 or NC_011144_1_23624_22857 or NC_011144_1_2389174_2390700 or NC_011144_1_2878991_2877495 or NC_011144_1_2881995_2880433 or NC_011144_1_3138353_3136779 or NC_011144_1_3489479_3490900 or NC_011144_1_3738703_3737072 or NC_011144_1_726438_727973 | -
Tetradecanoyl-[acyl-carrier protein]:malonyl-[acyl-carrier-protein] C-acyltransferase (decarboxylating) | H+ + Myristoyl-ACP + Malonyl-acyl-carrierprotein- => CO2 + 3-oxohexadecanoyl-acp + ACP | cytosol | 2.3.1.179, 2.3.1.41 | NC_011144_1_1326487_1327887 or NC_011144_1_1526138_1527742 or NC_011144_1_1760695_1761966 or NC_011144_1_1866326_1865367 or NC_011144_1_2136896_2138434 or NC_011144_1_2306868_2308439 or NC_011144_1_2389174_2390700 or NC_011144_1_25168_23960 or NC_011144_1_2878991_2877495 or NC_011144_1_2881995_2880433 or NC_011144_1_3138353_3136779 or NC_011144_1_3489479_3490900 or NC_011144_1_3738703_3737072 or NC_011144_1_726438_727973 | -
(3R)-3-Hydroxypalmitoyl-[acyl-carrier-protein]:NADP+ oxidoreductase | NADP + R-3-hydroxypalmitoyl-acyl-carrierprotein- <=> H+ + NADPH + 3-oxohexadecanoyl-acp | cytosol | 2.3.1.86 | NC_011144_1_1326487_1327887 or NC_011144_1_1526138_1527742 or NC_011144_1_1759508_1760245 or NC_011144_1_2136896_2138434 or NC_011144_1_2306868_2308439 or NC_011144_1_2389174_2390700 or NC_011144_1_2878991_2877495 or NC_011144_1_2881995_2880433 or NC_011144_1_3138353_3136779 or NC_011144_1_3489479_3490900 or NC_011144_1_3738703_3737072 or NC_011144_1_726438_727973 | -
(3R)-3-Hydroxybutanoyl-[acyl-carrier protein]:NADP+ oxidoreductase | NADP + (R)-3-Hydroxybutanoyl-[acyl-carrier protein] <=> H+ + NADPH + Acetoacetyl-ACP | cytosol | 2.3.1.86 | NC_011144_1_1326487_1327887 or NC_011144_1_1526138_1527742 or NC_011144_1_1759508_1760245 or NC_011144_1_2136896_2138434 or NC_011144_1_2306868_2308439 or NC_011144_1_2389174_2390700 or NC_011144_1_2878991_2877495 or NC_011144_1_2881995_2880433 or NC_011144_1_3138353_3136779 or NC_011144_1_3489479_3490900 or NC_011144_1_3738703_3737072 or NC_011144_1_726438_727973 | -
acyl-[acyl-carrier-protein]:NAD+ oxidoreductase | H+ + NADH + trans-2,3-Dehydroacyl-[acyl-carrier protein] => NAD + Acyl-[acyl-carrier protein] | cytosol | 1.3.1.9 | NC_011144_1_23624_22857 | -
(3R)-3-Hydroxypalmitoyl-[acyl-carrier protein] hydro-lyase | R-3-hydroxypalmitoyl-acyl-carrierprotein- <=> H2O + 2-Hexadecenoyl-[acyl-carrier protein] | cytosol | 4.2.1.59, 4.2.1.58, 4.2.1.60, 4.2.1.61 | NC_011144_1_25713_25213 | -
rxn07579 | H+ + NADH + (2E)-Octadecenoyl-[acp] => NAD + Stearoyl-[acyl-carrier protein] | cytosol | 1.3.1.9 | NC_011144_1_23624_22857 | -
3-oxoacyl-[acyl-carrier-protein] synthase (n-C12:1) | H+ + Malonyl-acyl-carrierprotein- + cis-dec-3-enoyl-[acyl-carrier protein] => CO2 + ACP + 3-oxo-cis-dodec-5-enoyl-[acyl-carrier protein] | cytosol | 2.3.1.179, 2.3.1.41 | NC_011144_1_1760695_1761966 or NC_011144_1_25168_23960 | -
3-oxoacyl-[acyl-carrier-protein] reductase (n-C12:1) | H+ + NADPH + 3-oxo-cis-dodec-5-enoyl-[acyl-carrier protein] <=> NADP + (R)-3-hydroxy-cis-dodec-5-enoyl-[acyl-carrier protein] | cytosol | 1.1.1.100 | NC_011144_1_1759508_1760245 | -
3-hydroxyacyl-[acyl-carrier-protein] dehydratase (n-C12:1) | (R)-3-hydroxy-cis-dodec-5-enoyl-[acyl-carrier protein] => H2O + trans-3-cis-5-dodecenoyl-[acyl-carrier protein] | cytosol | 4.2.1.59, 4.2.1.58, 4.2.1.60, 4.2.1.61 | NC_011144_1_25713_25213 | -
enoyl-[acyl-carrier-protein] reductase (NADH) (n-C12:1) | H+ + NADH + trans-3-cis-5-dodecenoyl-[acyl-carrier protein] <=> NAD + cis-dodec-5-enoyl-[acyl-carrier protein] | cytosol | 1.3.1.9 | NC_011144_1_23624_22857 | -
3-oxoacyl-[acyl-carrier-protein] synthase (n-C14:1) | H+ + Malonyl-acyl-carrierprotein- + cis-dodec-5-enoyl-[acyl-carrier protein] => CO2 + ACP + 3-oxo-cis-myristol-7-eoyl-[acyl-carrier protein] | cytosol | 2.3.1.179, 2.3.1.41 | NC_011144_1_1760695_1761966 or NC_011144_1_25168_23960 | -
3-oxoacyl-[acyl-carrier-protein] reductase (n-C14:1) | H+ + NADPH + 3-oxo-cis-myristol-7-eoyl-[acyl-carrier protein] <=> NADP + (R)-3-hydroxy-cis-myristol-7-eoyl-[acyl-carrier protein] | cytosol | 1.1.1.100 | NC_011144_1_1759508_1760245 | -
3-hydroxyacyl-[acyl-carrier-protein] dehydratase (n-C14:1) | (R)-3-hydroxy-cis-myristol-7-eoyl-[acyl-carrier protein] => H2O + trans-3-cis-7-myristoleoyl-[acyl-carrier protein] | cytosol | 4.2.1.59, 4.2.1.58, 4.2.1.60, 4.2.1.61 | NC_011144_1_25713_25213 | -
enoyl-[acyl-carrier-protein] reductase (NADH) (n-C14:1) | H+ + NADH + trans-3-cis-7-myristoleoyl-[acyl-carrier protein] <=> NAD + Tetradecenoyl-ACP | cytosol | 1.3.1.9 | NC_011144_1_23624_22857 | -
3-oxoacyl-[acyl-carrier-protein] synthase (n-C16:1) | H+ + Malonyl-acyl-carrierprotein- + Tetradecenoyl-ACP => CO2 + ACP + 3-oxo-cis-palm-9-eoyl-[acyl-carrier protein] | cytosol | 2.3.1.179, 2.3.1.41 | NC_011144_1_1760695_1761966 or NC_011144_1_25168_23960 | -
3-oxoacyl-[acyl-carrier-protein] reductase (n-C16:1) | H+ + NADPH + 3-oxo-cis-palm-9-eoyl-[acyl-carrier protein] <=> NADP + (R)-3-hydroxy-cis-palm-9-eoyl-[acyl-carrier protein] | cytosol | 1.1.1.100 | NC_011144_1_1759508_1760245 | -
3-hydroxyacyl-[acyl-carrier-protein] dehydratase (n-C16:1) | (R)-3-hydroxy-cis-palm-9-eoyl-[acyl-carrier protein] => H2O + trans-3-cis-9-palmitoleoyl-[acyl-carrier protein] | cytosol | 4.2.1.59, 4.2.1.58, 4.2.1.60, 4.2.1.61 | NC_011144_1_25713_25213 | -
enoyl-[acyl-carrier-protein] reductase (NADH) (n-C16:1) | H+ + NADH + trans-3-cis-9-palmitoleoyl-[acyl-carrier protein] <=> NAD + Hexadecenoyl-ACP | cytosol | 1.3.1.9 | NC_011144_1_23624_22857 | -
3-oxoacyl-[acyl-carrier-protein] synthase (n-C18:1) | H+ + Malonyl-acyl-carrierprotein- + Hexadecenoyl-ACP => CO2 + ACP + 3-oxo-cis-vacc-11-enoyl-[acyl-carrier protein] | cytosol | 2.3.1.179, 2.3.1.41 | NC_011144_1_1760695_1761966 or NC_011144_1_25168_23960 | -
3-oxoacyl-[acyl-carrier-protein] reductase (n-C18:1) | H+ + NADPH + 3-oxo-cis-vacc-11-enoyl-[acyl-carrier protein] <=> NADP + (R)-3-hydroxy-cis-vacc-11-enoyl-[acyl-carrier protein] | cytosol | 1.1.1.100 | NC_011144_1_1759508_1760245 | -
3-hydroxyacyl-[acyl-carrier-protein] dehydratase (n-C18:1) | (R)-3-hydroxy-cis-vacc-11-enoyl-[acyl-carrier protein] => H2O + trans-3-cis-11-vacceoyl-[acyl-carrier protein] | cytosol | 4.2.1.59, 4.2.1.58, 4.2.1.60, 4.2.1.61 | NC_011144_1_25713_25213 | -
enoyl-[acyl-carrier-protein] reductase (NADH) (n-C18:1) | H+ + NADH + trans-3-cis-11-vacceoyl-[acyl-carrier protein] <=> NAD + Octadecenoyl-ACP | cytosol | 1.3.1.9 | NC_011144_1_23624_22857 | -
acyl-CoA oxidase (octadecanoyl-CoA), peroxisomal | H+ + O2 + strcoa => H2O2 + (2E)-Octadecenoyl-CoA | cytosol | 1.3.3.6 | NC_011144_1_287125_285953 | -
acyl-CoA oxidase (hexadecanoyl-CoA), peroxisomal | O2 + Palmitoyl-CoA => H2O2 + (2E)-Hexadecenoyl-CoA | cytosol | 1.3.3.6 | NC_011144_1_287125_285953 | -
acyl-CoA oxidase | O2 + Myristoyl-CoA => H2O2 + (2E)-Tetradecenoyl-CoA | cytosol | 1.3.3.6 | NC_011144_1_287125_285953 | -
acyl-CoA oxidase (dodecanoyl-CoA), peroxisomal | O2 + Lauroyl-CoA => H2O2 + (2E)-Dodecenoyl-CoA | cytosol | 1.3.3.6 | NC_011144_1_287125_285953 | -
acyl-CoA oxidase (decanoyl-CoA), peroxisomal | O2 + Decanoyl-CoA => H2O2 + (2E)-Decenoyl-CoA | cytosol | 1.3.3.6 | NC_011144_1_287125_285953 | -
b-ketoacyl synthetase (Iso-C14:0) | 12 H+ + 8 NADPH + 4 Malonyl-acyl-carrierprotein- + Iso-C6:0 ACP => 4 CO2 + 4 H2O + 8 NADP + 4 ACP + Iso-C14:0 ACP | cytosol | 2.3.1.179, 2.3.1.41 | NC_011144_1_1760695_1761966 or NC_011144_1_25168_23960 | -
b-ketoacyl synthetase (Iso-C15:0) | 12 H+ + 8 NADPH + 4 Malonyl-acyl-carrierprotein- + Iso-C7:0 ACP => 4 CO2 + 4 H2O + 8 NADP + 4 ACP + iso-C15:0 ACP | cytosol | 2.3.1.179, 2.3.1.41 | NC_011144_1_1760695_1761966 or NC_011144_1_25168_23960 | -
b-ketoacyl synthetase (C15:0) | 15 H+ + 10 NADPH + 5 Malonyl-acyl-carrierprotein- + Fatty Acid (n-C5:0 ACP) => 5 CO2 + 5 H2O + 10 NADP + 5 ACP + pentadecanoyl-ACP (n-C15:0ACP) | cytosol | 2.3.1.179, 2.3.1.41 | NC_011144_1_1760695_1761966 or NC_011144_1_25168_23960 | -
b-ketoacyl synthetase (Iso-C16:0) | 15 H+ + 10 NADPH + 5 Malonyl-acyl-carrierprotein- + Iso-C6:0 ACP => 5 CO2 + 5 H2O + 10 NADP + 5 ACP + Iso-C16:0 ACP | cytosol | 2.3.1.179, 2.3.1.41 | NC_011144_1_1760695_1761966 or NC_011144_1_25168_23960 | -
b-ketoacyl synthetase (C17:0) | 18 H+ + 12 NADPH + 6 Malonyl-acyl-carrierprotein- + Fatty Acid (n-C5:0 ACP) => 6 CO2 + 6 H2O + 12 NADP + 6 ACP + heptadecanoyl-ACP (n-C17:0ACP) | cytosol | 2.3.1.179, 2.3.1.41 | NC_011144_1_1760695_1761966 or NC_011144_1_25168_23960 | -
MALONYL-ACPDECARBOX-RXN | H+ + Malonyl-acyl-carrierprotein- => CO2 + Acetyl-ACP | cytosol | 2.3.1.179, 2.3.1.41 | NC_011144_1_1760695_1761966 or NC_011144_1_25168_23960 | -
Acyl-[acyl-carrier-protein]:malonyl-[acyl-carrier-protein] C-acyltransferase (decarboxylating) | H+ + Malonyl-acyl-carrierprotein- + Acetyl-ACP => CO2 + Acetoacetyl-ACP + ACP | cytosol | 2.3.1.179, 2.3.1.41 | NC_011144_1_1326487_1327887 or NC_011144_1_1526138_1527742 or NC_011144_1_1760695_1761966 or NC_011144_1_1866326_1865367 or NC_011144_1_2136896_2138434 or NC_011144_1_2306868_2308439 or NC_011144_1_2389174_2390700 or NC_011144_1_25168_23960 or NC_011144_1_2878991_2877495 or NC_011144_1_2881995_2880433 or NC_011144_1_3138353_3136779 or NC_011144_1_3489479_3490900 or NC_011144_1_3738703_3737072 or NC_011144_1_726438_727973 | -

Genes: NC_011144_1_1326487_1327887, NC_011144_1_1526138_1527742, NC_011144_1_2136896_2138434, NC_011144_1_2306868_2308439, NC_011144_1_23624_22857, NC_011144_1_2389174_2390700, NC_011144_1_2878991_2877495, NC_011144_1_2881995_2880433, NC_011144_1_3138353_3136779, NC_011144_1_3489479_3490900, NC_011144_1_3738703_3737072, NC_011144_1_726438_727973, NC_011144_1_25713_25213, NC_011144_1_1759508_1760245, NC_011144_1_1760695_1761966, NC_011144_1_1866326_1865367, NC_011144_1_25168_23960, NC_011144_1_287125_285953

Subsystem: (5Z)-dodecenoate biosynthesis II